Pathway: Exopolysaccharide biosynthesis - Nostoc sp. UHCC 0702
KEGG pathway nosu00543
Organism: Nostoc sp. UHCC 0702 (Prokaryotes > Bacteria > Cyanobacteriota > Nostoc)
Derived from the reference map by orthology, which does not show that the pathway is active here.
Only part of this genome's gene assignments is listed here.
Class: Metabolism > Glycan biosynthesis and metabolism

Extracellular polysaccharides or exopolysaccharides (EPS) are diverse macromolecules synthesized by microorganisms and secreted into the surrounding environment. Major parts of biofilms for bacterial communities are formed by exopolysaccharides, such as colonic acid, alginate, Psl polysaccharide, poly-N-acetyl-glucosamine and vibrio polysaccharide. Other examples of EPSs include amylovoran and stewartan in plant-pathogenic bacteria, as well as industrially used xanthan.

Genes:
- cysE (JYQ62_02320): serine O-acetyltransferase [K00640; EC 2.3.1.30]
- cysE (JYQ62_11405): serine O-acetyltransferase [K00640; EC 2.3.1.30]
- cysE (JYQ62_27850): serine O-acetyltransferase [K00640; EC 2.3.1.30]
- hpsU (JYQ62_00160): putative colanic acid biosynthesis acetyltransferase WcaF [K03818; EC 2.3.1.-]
